KBase model GCF_001021935.1: Glyoxylate and dicarboxylate metabolism
Organism: Xanthomonas translucens pv. undulosa
12 reactions and 17 genes.
The model file names no subsystems; reactions are grouped by the subsystem or pathway that their identifiers have in BiGG, VMH, KEGG or MetaCyc, so a group may be only a fragment of its pathway.

1. isocitrate glyoxylate-lyase (succinate-forming), EC 4.1.3.1
   Isocitrate <-> Succinate + Glyoxalate  (cytosol)
   Genes: FD63_RS01155

2. Glycolate:NADP+ oxidoreductase, EC 1.1.1.26, 1.1.1.79
   NADP + Glycolate <-> NADPH + Glyoxalate + H+  (cytosol)
   Genes: FD63_RS06575

3. Glycolate:NAD+ oxidoreductase, EC 1.1.1.26, 1.1.1.29, 1.1.99.14
   NAD + Glycolate <-> NADH + Glyoxalate + H+  (cytosol)
   Genes: FD63_RS06575

4. aldehyde dehydrogenase (glyoxylate, NAD)
   H2O + NAD + Glyoxalate <-> NADH + 2 H+ + Oxalate  (cytosol)
   Genes: FD63_RS18475 and FD63_RS11480

5. 4-hydroxy-2-oxoglutarate glyoxylate-lyase (pyruvate-forming), EC 4.1.3.16, 4.1.3.42
   4-Hydroxy-2-oxoglutarate <-> Pyruvate + Glyoxalate  (cytosol)
   Genes: FD63_RS08715

6. (R)-3-Hydroxybutanoyl-CoA:NADP+ oxidoreductase, EC 1.1.1.36
   NADP + (R)-3-Hydroxybutanoyl-CoA <-> NADPH + H+ + Acetoacetyl-CoA  (cytosol)
   Genes: FD63_RS14960 and FD63_RS07860

7. hydrogen-peroxide:hydrogen-peroxide oxidoreductase, EC 1.11.1.21, 1.11.1.6
   2 H2O2 -> 2 H2O + O2  (cytosol)
   Genes: FD63_RS01415 and FD63_RS05555 and FD63_RS17815 and FD63_RS04670

8. 10-Formyltetrahydrofolate amidohydrolase, EC 3.5.1.10
   H2O + 10-Formyltetrahydrofolate -> Formate + H+ + Tetrahydrofolate  (cytosol)
   Genes: FD63_RS17975

9. Formate:NAD+ oxidoreductase, EC 1.17.1.9, 1.2.1.2
   NAD + Formate -> NADH + CO2  (cytosol)
   Genes: FD63_RS11450 or FD63_RS11455

10. L-Glutamate:ferredoxin oxidoreductase (transaminating), EC 1.4.7.1
   2 L-Glutamate + 2 Oxidizedferredoxin <-> 2-Oxoglutarate + L-Glutamine + 2 H+ + 2 Reducedferredoxin  (cytosol)
   Genes: FD63_RS10705

11. 2-Phosphoglycolate phosphohydrolase, EC 3.1.3.18
   H2O + 2-Phosphoglycolate -> Phosphate + Glycolate  (cytosol)
   Genes: FD63_RS14370 and FD63_RS16185

12. glycolaldehyde:NAD+ oxidoreductase, EC 1.2.1.21
   H2O + NAD + Glycolaldehyde -> NADH + 2 H+ + Glycolate  (cytosol)